A KEGG organism pathway
Organism: Sphingobium sp. RSMS (Prokaryotes > Bacteria > Alphaproteobacteria > Sphingobium)
The steps and any description are KEGG's general ones. This genome's genes are matched to them by orthology.
Only part of this genome's gene assignments is listed here.

Genes
mprF (EGM87_17500): phosphatidylglycerol lysyltransferase [K14205; EC 2.3.2.3]
EGM87_00835: efflux RND transporter permease subunit [K18138]

The pathway described above: Cationic antimicrobial peptide (CAMP) resistance - Sphingobium sp. RSMS
KEGG pathway sprs01503
Class: Human Diseases > Drug resistance: antimicrobial
